One subsystem of 480.269 (emmamglass/ProbioticsAndWomensHealth), a genome-scale metabolic model of Moraxella catarrhalis: 3 reactions and 1 gene.
The model file names no subsystems; reactions are grouped by the subsystem or pathway that their identifiers have in BiGG, VMH, KEGG or MetaCyc, so a group may be only a fragment of its pathway.
Gene identifiers with a prefix, such as mcs:DR90_1803, appear to be sequence matches in KEGG and can belong to other species.

1. rxn07689, EC 2.3.1.16
   (+)-7-Isojasmonic acid CoA + Acetyl-CoA <-> 3-Oxo-OPC4-CoA + CoA  (cytosol)
   Genes: mcs:DR90_1803

2. rxn07681, EC 2.3.1.16
   OPC6-CoA + Acetyl-CoA <-> 3-Oxo-OPC8-CoA + CoA  (cytosol)
   Genes: mcs:DR90_1803

3. rxn07685, EC 2.3.1.16
   OPC4-CoA + Acetyl-CoA <-> 3-Oxo-OPC6-CoA + CoA  (cytosol)
   Genes: mcs:DR90_1803

Subsystem: alpha-Linolenic acid metabolism